diethylphosphate degradation in an organism or community that the file does not name
Subsystem of Faecimonas_gallistercoris_corn_gapFilled_adapted (ParkinsonLab/Chicken_microbiome), a genome-scale metabolic model of an organism or community that the file does not name. It holds 5 reactions and 1 gene.

1. Glycerone phosphate phosphohydrolase (alkaline optimum) (rxn00743_c0), EC 3.1.3.2
   H2O + Glycerone-phosphate -> Phosphate + Glycerone  (cytosol)
   Genes: k141_318_19115_17805

2. thiamin monophosphate phosphohydrolase (rxn01539_c0), EC 3.1.3.2
   H2O + Thiamine phosphate -> Phosphate + Thiamin  (cytosol)
   Genes: k141_318_19115_17805

3. 4-Nitrophenyl phosphate phosphohydrolase (rxn02166_c0), EC 3.1.3.2
   H2O + 4-Nitrophenyl phosphate -> Phosphate + PNP  (cytosol)
   Genes: k141_318_19115_17805

4. 2-Amino-4-hydroxy-6-(erythro-1,2,3-trihydroxypropyl) dihydropteridine triphosphate phosphohydrolase (alkaline optimum) (rxn03167_c0), EC 3.1.3.2, 3.1.3.1
   3 H2O + 7,8-Dihydroneopterin 3'-triphosphate -> 3 Phosphate + 2 H+ + Dihydroneopterin  (cytosol)
   Genes: k141_318_19115_17805

5. alkaline phosphatase (rxn25123_c0), EC 3.1.3.2, 3.1.3.1
   H2O + ethylphosphate -> Phosphate + Ethanol  (cytosol)
   Genes: k141_318_19115_17805